Metabolic pathways - Micrococcus sp. HOU01 (part 2 of 3)
KEGG pathway micu01100
Organism: Micrococcus sp. HOU01 (Prokaryotes > Bacteria > Actinomycetota > Micrococcus)
Genes are placed on KEGG's reference pathway by orthology. The organism may not use every step.
Only part of this genome's gene assignments is listed here.

dTDP-L-Rha biosynthesis, Glc-1P => dTDP-L-Rha (module M00793, complete in this genome)
3. dTDP-4-oxo-6-deoxy-D-glucose <=> dTDP-4-dehydro-beta-L-rhamnose. Reaction R06514.
4. dTDP-4-dehydro-beta-L-rhamnose <=> dTDP-L-rhamnose. Reaction R02777.

Pentose phosphate pathway (Pentose phosphate cycle) (module M00004, partly present)
1. beta-D-Glucose 6-phosphate <=> D-Glucono-1,5-lactone 6-phosphate. Reaction R02736 or R10907.
2. D-Glucono-1,5-lactone 6-phosphate <=> 6-Phospho-D-gluconate. Reaction R02035.
3. 6-Phospho-D-gluconate <=> D-Ribulose 5-phosphate. 6-Phospho-D-gluconate + NADP+ <=> D-Ribulose 5-phosphate + CO2 + NADPH + H+ (R01528, EC 1.1.1.44). Catalysed by 6-phosphogluconate dehydrogenase: gndA (SOY78_07890). Alternatively: 6-Phospho-D-gluconate + NAD+ <=> D-Ribulose 5-phosphate + CO2 + NADH + H+ (R10221, EC 1.1.1.343). Catalysed by 6-phosphogluconate dehydrogenase: gndA.
4. D-Ribulose 5-phosphate <=> D-Xylulose 5-phosphate. Reaction R01529 (rpe), as in step 4 of module M00007.
5. From the product of step 3: D-Ribulose 5-phosphate <=> D-Ribose 5-phosphate. Reaction R01056 (SOY78_07710), as in step 5 of module M00007.
6. D-Ribose 5-phosphate + D-Xylulose 5-phosphate <=> Sedoheptulose 7-phosphate + D-Glyceraldehyde 3-phosphate. Reaction R01641 (tkt), as in step 3 of module M00007.
7. Sedoheptulose 7-phosphate + D-Glyceraldehyde 3-phosphate <=> D-Erythrose 4-phosphate + D-Fructose 6-phosphate. Reaction R08575 (tal), as in step 2 of module M00007.
8. D-Erythrose 4-phosphate + D-Xylulose 5-phosphate <=> D-Fructose 6-phosphate + D-Glyceraldehyde 3-phosphate. Reaction R01067 (tkt), as in step 1 of module M00007.
9. D-Fructose 6-phosphate <=> alpha-D-Glucose 6-phosphate. Reaction R13199.
10. alpha-D-Glucose 6-phosphate <=> beta-D-Glucose 6-phosphate. Reaction R02739.

Citrate cycle (TCA cycle, Krebs cycle) (module M00009, partly present)
1. Acetyl-CoA + Oxaloacetate <=> Citrate. Reaction R00351 (SOY78_04755), as in step 1 of module M00012.
2. Citrate <=> Isocitrate. Reaction R01325 (acnA), as in step 2 of module M00012. Then: Reaction R01900 (acnA), as in step 3 of module M00012. Alternatively: Citrate <=> Isocitrate (R01324, EC 4.2.1.3). Catalysed by aconitate hydratase A / 2-methylisocitrate dehydratase: acnA.
3. Isocitrate <=> 2-Oxoglutarate. Reaction R01899 then R00268 or R00267 or R00709.
4. 2-Oxoglutarate + Enzyme N6-(lipoyl)lysine => [Dihydrolipoyllysine-residue succinyltransferase] S-succinyldihydrolipoyllysine. Reaction R00621 then R03316 or R01700.
5. [Dihydrolipoyllysine-residue succinyltransferase] S-succinyldihydrolipoyllysine => Succinyl-CoA + Enzyme N6-(dihydrolipoyl)lysine. Reaction R02570.
6. Enzyme N6-(dihydrolipoyl)lysine <=> Enzyme N6-(lipoyl)lysine. Enzyme N6-(dihydrolipoyl)lysine + NAD+ <=> Enzyme N6-(lipoyl)lysine + NADH + H+ (R07618, EC 1.8.1.4). Catalysed by dihydrolipoyl dehydrogenase: lpdA.
7. Succinyl-CoA <=> Succinate. ATP + Succinate + CoA <=> ADP + Orthophosphate + Succinyl-CoA (R00405, EC 6.2.1.5). Catalysed by succinyl-CoA synthetase alpha subunit: sucD (SOY78_10605); succinyl-CoA synthetase beta subunit: sucC (SOY78_10610).
8. Succinate <=> Fumarate. Quinone + Succinate <=> Hydroquinone + Fumarate (R02164, EC 1.3.5.1). Catalysed by succinate dehydrogenase flavoprotein subunit: sdhA (SOY78_10340); succinate dehydrogenase iron-sulfur subunit: SOY78_10345; succinate dehydrogenase cytochrome b subunit: sdhC (SOY78_10330).
9. Fumarate <=> (S)-Malate. Reaction R01082.
10. (S)-Malate <=> Oxaloacetate. Reaction R00342 or R00361.

Siroheme biosynthesis, glutamyl-tRNA => siroheme (module M00846, partly present)
1. L-Glutamyl-tRNA(Glu) <=> (S)-4-Amino-5-oxopentanoate. Reaction R04109.
2. (S)-4-Amino-5-oxopentanoate <=> 5-Aminolevulinate. 5-Aminolevulinate <=> (S)-4-Amino-5-oxopentanoate (R02272, EC 5.4.3.8). Catalysed by glutamate-1-semialdehyde 2,1-aminomutase: hemL (SOY78_04935).
3. 5-Aminolevulinate <=> Porphobilinogen. 2 5-Aminolevulinate <=> Porphobilinogen + 2 H2O (R00036, EC 4.2.1.24). Catalysed by porphobilinogen synthase: hemB (SOY78_04930).
4. Porphobilinogen <=> Hydroxymethylbilane. 4 Porphobilinogen + H2O <=> Hydroxymethylbilane + 4 Ammonia (R00084, EC 2.5.1.61). Catalysed by hydroxymethylbilane synthase: hemC (SOY78_04905).
5. Hydroxymethylbilane <=> Uroporphyrinogen III. Reaction R03165.
6. Uroporphyrinogen III <=> Precorrin 2. 2 S-Adenosyl-L-methionine + Uroporphyrinogen III <=> 2 S-Adenosyl-L-homocysteine + Precorrin 2 (R03194, EC 2.1.1.107). Catalysed by uroporphyrin-III C-methyltransferase / precorrin-2 dehydrogenase / sirohydrochlorin ferrochelatase: cobA (SOY78_07605).
7. Precorrin 2 <=> Sirohydrochlorin. Precorrin 2 + NAD+ <=> Sirohydrochlorin + NADH + H+ (R03947, EC 1.3.1.76). Catalysed by uroporphyrin-III C-methyltransferase / precorrin-2 dehydrogenase / sirohydrochlorin ferrochelatase: cobA.
8. Sirohydrochlorin <=> Siroheme. Siroheme + 2 H+ <=> Fe2+ + Sirohydrochlorin (R02864, EC 4.99.1.4). Catalysed by uroporphyrin-III C-methyltransferase / precorrin-2 dehydrogenase / sirohydrochlorin ferrochelatase: cobA.

Threonine biosynthesis, aspartate => homoserine => threonine (module M00018, partly present)
1. L-Aspartate <=> 4-Phospho-L-aspartate. Reaction R00480.
2. 4-Phospho-L-aspartate <=> L-Aspartate 4-semialdehyde. Reaction R02291 (asd), as in step 2 of module M00016.
3. L-Aspartate 4-semialdehyde <=> L-Homoserine. L-Homoserine + NAD+ <=> L-Aspartate 4-semialdehyde + NADH + H+ (R01773, EC 1.1.1.3). Catalysed by homoserine dehydrogenase: SOY78_08605. Alternatively: L-Homoserine + NADP+ <=> L-Aspartate 4-semialdehyde + NADPH + H+ (R01775, EC 1.1.1.3). Catalysed by homoserine dehydrogenase: SOY78_08605.
4. L-Homoserine <=> O-Phospho-L-homoserine. ATP + L-Homoserine <=> ADP + O-Phospho-L-homoserine (R01771, EC 2.7.1.39). Catalysed by homoserine kinase: thrB (SOY78_08595).
5. O-Phospho-L-homoserine <=> L-Threonine. O-Phospho-L-homoserine + H2O <=> L-Threonine + Orthophosphate (R01466, EC 4.2.3.1). Catalysed by threonine synthase: thrC (SOY78_08600).

Heme biosynthesis, plants and bacteria, glutamate => heme (module M00121, partly present)
1. L-Glutamate <=> L-Glutamyl-tRNA(Glu). tRNA(Glu) + L-Glutamate + ATP <=> L-Glutamyl-tRNA(Glu) + Diphosphate + AMP (R05578, EC 6.1.1.17). Catalysed by glutamyl-tRNA synthetase: gltX (SOY78_08285), gluQRS (SOY78_11335).
2. L-Glutamyl-tRNA(Glu) <=> (S)-4-Amino-5-oxopentanoate. Reaction R04109.
3. (S)-4-Amino-5-oxopentanoate <=> 5-Aminolevulinate. Reaction R02272 (hemL), as in step 2 of module M00846.
4. 5-Aminolevulinate <=> Porphobilinogen. Reaction R00036 (hemB), as in step 3 of module M00846.
5. Porphobilinogen <=> Hydroxymethylbilane. Reaction R00084 (hemC), as in step 4 of module M00846.
6. Hydroxymethylbilane <=> Uroporphyrinogen III. Reaction R03165.
7. Uroporphyrinogen III <=> Coproporphyrinogen III. Uroporphyrinogen III <=> Coproporphyrinogen III + 4 CO2 (R03197, EC 4.1.1.37). Catalysed by uroporphyrinogen decarboxylase: hemE (SOY78_04885).
8. Coproporphyrinogen III <=> Protoporphyrinogen IX. Reaction R03220 or R06895.
9. Protoporphyrinogen IX <=> Protoporphyrin. Reaction R03222 or R09489 or R12605.
10. Protoporphyrin <=> Heme. Reaction R00310.

Phenylacetate degradation, phenylaxetate => acetyl-CoA/succinyl-CoA (module M00878, partly present)
1. Phenylacetic acid <=> Phenylacetyl-CoA. ATP + Phenylacetic acid + CoA <=> AMP + Diphosphate + Phenylacetyl-CoA (R02539, EC 6.2.1.30). Catalysed by phenylacetate-CoA ligase: SOY78_02405.
2. Phenylacetyl-CoA <=> 2-(1,2-Epoxy-1,2-dihydrophenyl)acetyl-CoA. Phenylacetyl-CoA + Oxygen + NADPH + H+ <=> 2-(1,2-Epoxy-1,2-dihydrophenyl)acetyl-CoA + H2O + NADP+ (R09838, EC 1.14.13.149). Catalysed by ring-1,2-phenylacetyl-CoA epoxidase subunit PaaA: paaA (SOY78_02495); ring-1,2-phenylacetyl-CoA epoxidase subunit PaaB: paaB (SOY78_02490); ring-1,2-phenylacetyl-CoA epoxidase subunit PaaC: paaC (SOY78_02485); ring-1,2-phenylacetyl-CoA epoxidase subunit PaaD: paaD (SOY78_02480); ring-1,2-phenylacetyl-CoA epoxidase subunit PaaE: paaE (SOY78_02475).
3. 2-(1,2-Epoxy-1,2-dihydrophenyl)acetyl-CoA <=> 2-Oxepin-2(3H)-ylideneacetyl-CoA. Reaction R09837.
4. 2-Oxepin-2(3H)-ylideneacetyl-CoA <=> 3-Oxo-5,6-dehydrosuberyl-CoA semialdehyde. 2-Oxepin-2(3H)-ylideneacetyl-CoA + H2O <=> 3-Oxo-5,6-dehydrosuberyl-CoA semialdehyde (R09836, EC 3.3.2.12). Catalysed by oxepin-CoA hydrolase / 3-oxo-5,6-dehydrosuberyl-CoA semialdehyde dehydrogenase: paaZ (SOY78_02425).
5. 3-Oxo-5,6-dehydrosuberyl-CoA semialdehyde <=> 3-Oxo-5,6-dehydrosuberyl-CoA. 3-Oxo-5,6-dehydrosuberyl-CoA semialdehyde + NADP+ + H2O <=> 3-Oxo-5,6-dehydrosuberyl-CoA + NADPH + H+ (R09820, EC 1.2.1.91). Catalysed by oxepin-CoA hydrolase / 3-oxo-5,6-dehydrosuberyl-CoA semialdehyde dehydrogenase: paaZ.
6. 3-Oxo-5,6-dehydrosuberyl-CoA <=> 5-Carboxy-2-pentenoyl-CoA. Reaction R09839.
7. 5-Carboxy-2-pentenoyl-CoA <=> (3S)-3-Hydroxyadipyl-CoA. 5-Carboxy-2-pentenoyl-CoA + H2O <=> (3S)-3-Hydroxyadipyl-CoA (R06942, EC 4.2.1.17). Catalysed by enoyl-CoA hydratase: SOY78_11245.
8. (3S)-3-Hydroxyadipyl-CoA <=> 3-Oxoadipyl-CoA. Reaction R06941.
9. 3-Oxoadipyl-CoA <=> Succinyl-CoA. Reaction R00829.

Guanine ribonucleotide biosynthesis, IMP => GDP,GTP (module M00050, partly present)
1. IMP <=> Xanthosine 5'-phosphate. Reaction R01130.
2. Xanthosine 5'-phosphate <=> GMP. ATP + Xanthosine 5'-phosphate + Ammonia <=> AMP + Diphosphate + GMP (R01230, EC 6.3.5.2). Catalysed by GMP synthase (glutamine-hydrolysing): guaA (SOY78_04315). Alternatively: ATP + Xanthosine 5'-phosphate + L-Glutamine + H2O <=> AMP + Diphosphate + GMP + L-Glutamate (R01231, EC 6.3.5.2). Catalysed by GMP synthase (glutamine-hydrolysing): guaA.
3. GMP <=> GDP. ATP + GMP <=> ADP + GDP (R00332, EC 2.7.4.8). Catalysed by guanylate kinase: gmk (SOY78_06190).
4. GDP <=> GTP. ATP + GDP <=> ADP + GTP (R00330, EC 2.7.4.6). Catalysed by nucleoside-diphosphate kinase: ndk.

NAD biosynthesis, aspartate => quinolinate => NAD (module M00115, partly present)
1. L-Aspartate <=> Iminoaspartate. Reaction R00481 or R07410 or R07407.
2. Iminoaspartate <=> Quinolinate. Quinolinate + 2 H2O + Orthophosphate <=> Iminoaspartate + Glycerone phosphate (R04292, EC 2.5.1.72). Catalysed by quinolinate synthase: nadA (SOY78_04660).
3. Quinolinate <=> Nicotinate D-ribonucleotide. Nicotinate D-ribonucleotide + Diphosphate + CO2 <=> Quinolinate + 5-Phospho-alpha-D-ribose 1-diphosphate (R03348, EC 2.4.2.19). Catalysed by nicotinate-nucleotide pyrophosphorylase (carboxylating): nadC (SOY78_04655).
4. Nicotinate D-ribonucleotide <=> Deamino-NAD+. ATP + Nicotinate D-ribonucleotide <=> Diphosphate + Deamino-NAD+ (R03005, EC 2.7.7.18). Catalysed by nicotinate-nucleotide adenylyltransferase: nadD (SOY78_07530).
5. Deamino-NAD+ <=> NAD+. ATP + Deamino-NAD+ + Ammonia <=> AMP + Diphosphate + NAD+ (R00189, EC 6.3.1.5). Catalysed by NAD+ synthase: nadE (SOY78_00235).

Ornithine-ammonia cycle (module M00978, partly present)
1. Ammonia <=> L-Glutamine. ATP + L-Glutamate + Ammonia <=> ADP + Orthophosphate + L-Glutamine (R00253, EC 6.3.1.2). Catalysed by glutamine synthetase: glnA (SOY78_05715), glnA (SOY78_05730).
2. L-Glutamine <=> Carbamoyl phosphate. 2 ATP + L-Glutamine + HCO3- + H2O <=> 2 ADP + Orthophosphate + L-Glutamate + Carbamoyl phosphate (R00575, EC 6.3.5.5). Catalysed by carbamoyl-phosphate synthase large subunit: SOY78_04200; carbamoyl-phosphate synthase small subunit: carA (SOY78_06170).
3. Carbamoyl phosphate <=> L-Citrulline. Carbamoyl phosphate + L-Ornithine <=> Orthophosphate + L-Citrulline (R01398, EC 2.1.3.3). Catalysed by ornithine carbamoyltransferase: argF (SOY78_05280).
4. L-Citrulline <=> N-(L-Arginino)succinate. Reaction R01954.
5. N-(L-Arginino)succinate <=> L-Arginine. N-(L-Arginino)succinate <=> Fumarate + L-Arginine (R01086, EC 4.3.2.1). Catalysed by argininosuccinate lyase: argH (SOY78_05300).
6. L-Arginine <=> CO2 + Ammonia. Reaction R13308.

Pyrimidine ribonucleotide biosynthesis, UMP => UDP/UTP,CDP/CTP (module M00052, partly present)
1. UMP <=> UDP. ATP + UMP <=> ADP + UDP (R00158, EC 2.7.4.22). Catalysed by uridylate kinase: pyrH (SOY78_09230).
2. UDP <=> UTP. ATP + UDP <=> ADP + UTP (R00156, EC 2.7.4.6). Catalysed by nucleoside-diphosphate kinase: ndk.
3. UTP <=> CTP. Reaction R00571 or R00573.
4. CTP <=> CDP. ATP + CDP <=> ADP + CTP (R00570, EC 2.7.4.6). Catalysed by nucleoside-diphosphate kinase: ndk.

Pantothenate biosynthesis, valine/L-aspartate => pantothenate (module M00119, partly present)
1. L-Valine <=> 3-Methyl-2-oxobutanoic acid. Reaction R01214.
2. 3-Methyl-2-oxobutanoic acid <=> 2-Dehydropantoate. 5,10-Methylenetetrahydrofolate + 3-Methyl-2-oxobutanoic acid + H2O <=> Tetrahydrofolate + 2-Dehydropantoate (R01226, EC 2.1.2.11). Catalysed by 3-methyl-2-oxobutanoate hydroxymethyltransferase: panB (SOY78_05710).
3. 2-Dehydropantoate <=> (R)-Pantoate. Reaction R02472.
4. New starting compound: L-Aspartate <=> beta-Alanine. L-Aspartate <=> beta-Alanine + CO2 (R00489, EC 4.1.1.11). Catalysed by aspartate 1-decarboxylase: panD (SOY78_02435).
5. (R)-Pantoate + beta-Alanine <=> Pantothenate. ATP + (R)-Pantoate + beta-Alanine <=> AMP + Diphosphate + Pantothenate (R02473, EC 6.3.2.1). Catalysed by pantoate--beta-alanine ligase: panC (SOY78_00480).

Trehalose biosynthesis, D-glucose-1P => trehalose (module M00565, partly present)
1. D-Glucose 1-phosphate <=> ADP-glucose. Reaction R00948.
2. ADP-glucose <=> Amylose. Reaction R02421.
3. Amylose <=> Starch. Reaction R02110.
4. Starch <=> Maltodextrin. Starch + n H2O <=> (n+1) Maltodextrin (R11261, EC 3.2.1.68). Catalysed by isoamylase: glgX (SOY78_04090).
5. Maltodextrin <=> 1-alpha-D-[(1->4)-alpha-D-Glucosyl](n-1)-alpha-D-glucopyranoside (R01824, EC 5.4.99.15). Catalysed by (1->4)-alpha-D-glucan 1-alpha-D-glucosylmutase: treY (SOY78_10745).
6. 1-alpha-D-[(1->4)-alpha-D-Glucosyl](n-1)-alpha-D-glucopyranoside <=> alpha,alpha-Trehalose. 1-alpha-D-[(1->4)-alpha-D-Glucosyl](n-1)-alpha-D-glucopyranoside + H2O <=> alpha,alpha-Trehalose + Maltodextrin (R11256, EC 3.2.1.141). Catalysed by maltooligosyltrehalose trehalohydrolase: treZ (SOY78_10740).

Thiamine biosynthesis, archaea, AIR (+ NAD+) => TMP/TPP (module M00896, partly present)
1. Glycine + NAD+ <=> ADP-5-ethyl-4-methylthiazole-2-carboxylate. Reaction R12026.
2. ADP-5-ethyl-4-methylthiazole-2-carboxylate <=> 2-(2-Carboxy-4-methylthiazol-5-yl)ethyl phosphate. Reaction R10711.
3. New starting compound: Aminoimidazole ribotide <=> 4-Amino-2-methyl-5-(phosphooxymethyl)pyrimidine. Aminoimidazole ribotide + S-Adenosyl-L-methionine <=> 4-Amino-2-methyl-5-(phosphooxymethyl)pyrimidine + 5'-Deoxyadenosine + L-Methionine + Formate + CO (R03472, EC 4.1.99.17). Catalysed by phosphomethylpyrimidine synthase: thiC (SOY78_08660).
4. 4-Amino-2-methyl-5-(phosphooxymethyl)pyrimidine <=> 4-Amino-5-hydroxymethyl-2-methylpyrimidine diphosphate. ATP + 4-Amino-2-methyl-5-(phosphooxymethyl)pyrimidine <=> ADP + 4-Amino-5-hydroxymethyl-2-methylpyrimidine diphosphate (R04509, EC 2.7.4.7). Catalysed by hydroxymethylpyrimidine/phosphomethylpyrimidine kinase: thiD (SOY78_08650).
5. 4-Amino-5-hydroxymethyl-2-methylpyrimidine diphosphate + 2-(2-Carboxy-4-methylthiazol-5-yl)ethyl phosphate <=> Thiamin monophosphate. 4-Amino-5-hydroxymethyl-2-methylpyrimidine diphosphate + 2-(2-Carboxy-4-methylthiazol-5-yl)ethyl phosphate <=> Thiamin monophosphate + Diphosphate + CO2 (R10712, EC 2.5.1.3). Catalysed by thiamine-phosphate pyrophosphorylase: thiE (SOY78_08640).
6. Thiamin monophosphate <=> Thiamin diphosphate. Reaction R00617.

Thiamine salvage pathway, HMP/HET => TMP (module M00899, partly present)
1. 5-(2-Hydroxyethyl)-4-methylthiazole <=> 4-Methyl-5-(2-phosphooxyethyl)thiazole. Reaction R04448.
2. New starting compound: 4-Amino-5-hydroxymethyl-2-methylpyrimidine <=> 4-Amino-2-methyl-5-(phosphooxymethyl)pyrimidine. ATP + 4-Amino-5-hydroxymethyl-2-methylpyrimidine <=> ADP + 4-Amino-2-methyl-5-(phosphooxymethyl)pyrimidine (R03471, EC 2.7.1.49). Catalysed by hydroxymethylpyrimidine/phosphomethylpyrimidine kinase: thiD.
3. 4-Amino-2-methyl-5-(phosphooxymethyl)pyrimidine <=> 4-Amino-5-hydroxymethyl-2-methylpyrimidine diphosphate. Reaction R04509 (thiD), as in step 4 of module M00896.
4. 4-Amino-5-hydroxymethyl-2-methylpyrimidine diphosphate + 4-Methyl-5-(2-phosphooxyethyl)thiazole <=> Thiamin monophosphate. 4-Amino-5-hydroxymethyl-2-methylpyrimidine diphosphate + 4-Methyl-5-(2-phosphooxyethyl)thiazole <=> Diphosphate + Thiamin monophosphate (R03223, EC 2.5.1.3). Catalysed by thiamine-phosphate pyrophosphorylase: thiE.

Further reactions
- Acetyl-[acyl-carrier protein] + Malonyl-[acyl-carrier protein] <=> Acetoacetyl-[acp]. Acetyl-[acyl-carrier protein] + Malonyl-[acyl-carrier protein] <=> Acetoacetyl-[acp] + CO2 + Acyl-carrier protein (R04355, EC 2.3.1.179). Catalysed by 3-oxoacyl-[acyl-carrier-protein] synthase II: fabF (SOY78_07960).
- Butyryl-[acp] + Malonyl-[acyl-carrier protein] <=> 3-Oxohexanoyl-[acp]. Butyryl-[acp] + Malonyl-[acyl-carrier protein] <=> 3-Oxohexanoyl-[acp] + CO2 + Acyl-carrier protein (R04952, EC 2.3.1.179). Catalysed by 3-oxoacyl-[acyl-carrier-protein] synthase II: fabF.
- Hexanoyl-[acp] + Malonyl-[acyl-carrier protein] <=> 3-Oxooctanoyl-[acp]. Hexanoyl-[acp] + Malonyl-[acyl-carrier protein] <=> 3-Oxooctanoyl-[acp] + CO2 + Acyl-carrier protein (R04957, EC 2.3.1.179). Catalysed by 3-oxoacyl-[acyl-carrier-protein] synthase II: fabF.
- Octanoyl-[acp] + Malonyl-[acyl-carrier protein] <=> 3-Oxodecanoyl-[acp]. Octanoyl-[acp] + Malonyl-[acyl-carrier protein] <=> 3-Oxodecanoyl-[acp] + CO2 + Acyl-carrier protein (R04960, EC 2.3.1.179). Catalysed by 3-oxoacyl-[acyl-carrier-protein] synthase II: fabF.
- Decanoyl-[acp] + Malonyl-[acyl-carrier protein] <=> 3-Oxododecanoyl-[acp]. Decanoyl-[acp] + Malonyl-[acyl-carrier protein] <=> 3-Oxododecanoyl-[acp] + CO2 + Acyl-carrier protein (R04963, EC 2.3.1.179). Catalysed by 3-oxoacyl-[acyl-carrier-protein] synthase II: fabF.
- Dodecanoyl-[acyl-carrier protein] + Malonyl-[acyl-carrier protein] <=> 3-Oxotetradecanoyl-[acp]. Dodecanoyl-[acyl-carrier protein] + Malonyl-[acyl-carrier protein] <=> 3-Oxotetradecanoyl-[acp] + CO2 + Acyl-carrier protein (R04726, EC 2.3.1.179). Catalysed by 3-oxoacyl-[acyl-carrier-protein] synthase II: fabF.
- Tetradecanoyl-[acp] + Malonyl-[acyl-carrier protein] <=> 3-Oxohexadecanoyl-[acp]. Tetradecanoyl-[acp] + Malonyl-[acyl-carrier protein] <=> 3-Oxohexadecanoyl-[acp] + CO2 + Acyl-carrier protein (R04968, EC 2.3.1.179). Catalysed by 3-oxoacyl-[acyl-carrier-protein] synthase II: fabF.
- trans-Hexadec-2-enoyl-CoA <=> (S)-3-Hydroxyhexadecanoyl-CoA. (S)-3-Hydroxyhexadecanoyl-CoA <=> trans-Hexadec-2-enoyl-CoA + H2O (R04738, EC 4.2.1.17). Catalysed by enoyl-CoA hydratase: SOY78_11245.
- trans-Tetradec-2-enoyl-CoA <=> (S)-3-Hydroxytetradecanoyl-CoA. (S)-3-Hydroxytetradecanoyl-CoA <=> trans-Tetradec-2-enoyl-CoA + H2O (R04740, EC 4.2.1.17). Catalysed by enoyl-CoA hydratase: SOY78_11245.
- 2-trans-Dodecenoyl-CoA <=> (S)-3-Hydroxydodecanoyl-CoA. (S)-3-Hydroxydodecanoyl-CoA <=> 2-trans-Dodecenoyl-CoA + H2O (R04170, EC 4.2.1.17). Catalysed by enoyl-CoA hydratase: SOY78_11245.
- trans-Dec-2-enoyl-CoA <=> (S)-Hydroxydecanoyl-CoA. (S)-Hydroxydecanoyl-CoA <=> trans-Dec-2-enoyl-CoA + H2O (R04744, EC 4.2.1.17). Catalysed by enoyl-CoA hydratase: SOY78_11245.
- trans-Oct-2-enoyl-CoA <=> (S)-3-Hydroxyoctanoyl-CoA. (S)-3-Hydroxyoctanoyl-CoA <=> trans-Oct-2-enoyl-CoA + H2O (R04746, EC 4.2.1.17). Catalysed by enoyl-CoA hydratase: SOY78_11245.
- trans-Hex-2-enoyl-CoA <=> (S)-Hydroxyhexanoyl-CoA. (S)-Hydroxyhexanoyl-CoA <=> trans-Hex-2-enoyl-CoA + H2O (R04749, EC 4.2.1.17). Catalysed by enoyl-CoA hydratase: SOY78_11245.
- 3-Oxohexanoyl-CoA <=> Butanoyl-CoA + Acetyl-CoA. Acetyl-CoA + Butanoyl-CoA <=> CoA + 3-Oxohexanoyl-CoA (R01177, EC 2.3.1.9). Catalysed by acetyl-CoA C-acetyltransferase: SOY78_06695.
- Crotonoyl-CoA <=> (S)-3-Hydroxybutanoyl-CoA. (S)-3-Hydroxybutanoyl-CoA <=> Crotonoyl-CoA + H2O (R03026, EC 4.2.1.17). Catalysed by enoyl-CoA hydratase: SOY78_11245.
- Acetoacetyl-CoA <=> Acetyl-CoA. 2 Acetyl-CoA <=> CoA + Acetoacetyl-CoA (R00238, EC 2.3.1.9). Catalysed by acetyl-CoA C-acetyltransferase: SOY78_06695.
- 3-Hydroxypropionyl-CoA <=> Propenoyl-CoA. 3-Hydroxypropionyl-CoA <=> Propenoyl-CoA + H2O (R03045, EC 4.2.1.17). Catalysed by enoyl-CoA hydratase: SOY78_11245.
- 2-Oxoglutarate <=> L-Glutamate. L-Glutamate + NADP+ + H2O <=> 2-Oxoglutarate + Ammonia + NADPH + H+ (R00248, EC 1.4.1.13, 1.4.1.4). Catalysed by glutamate dehydrogenase (NADP+): gdhA (SOY78_10525); glutamate synthase (NADPH) large chain: gltB (SOY78_07090).
- D-Erythrose 4-phosphate + Glycerone phosphate <=> Sedoheptulose 1,7-bisphosphate. Sedoheptulose 1,7-bisphosphate <=> Glycerone phosphate + D-Erythrose 4-phosphate (R01829, EC 4.1.2.13). Catalysed by fructose-bisphosphate aldolase, class II: fbaA.
- GTP <=> Formamidopyrimidine nucleoside triphosphate. GTP + H2O <=> Formamidopyrimidine nucleoside triphosphate (R00428, EC 3.5.4.16). Catalysed by GTP cyclohydrolase IA: folE (SOY78_00555).
- Formamidopyrimidine nucleoside triphosphate <=> 2,5-Diaminopyrimidine nucleoside triphosphate. Formamidopyrimidine nucleoside triphosphate + H2O <=> 2,5-Diaminopyrimidine nucleoside triphosphate + Formate (R05046, EC 3.5.4.16). Catalysed by GTP cyclohydrolase IA: folE.
- 2,5-Diaminopyrimidine nucleoside triphosphate <=> 2,5-Diamino-6-(5'-triphosphoryl-3',4'-trihydroxy-2'-oxopentyl)-amino-4-oxopyrimidine (R05048, EC 3.5.4.16). Catalysed by GTP cyclohydrolase IA: folE.
- 2,5-Diamino-6-(5'-triphosphoryl-3',4'-trihydroxy-2'-oxopentyl)-amino-4-oxopyrimidine <=> 7,8-Dihydroneopterin 3'-triphosphate. 7,8-Dihydroneopterin 3'-triphosphate + H2O <=> 2,5-Diamino-6-(5'-triphosphoryl-3',4'-trihydroxy-2'-oxopentyl)-amino-4-oxopyrimidine (R04639, EC 3.5.4.16). Catalysed by GTP cyclohydrolase IA: folE.
- 7,8-Dihydroneopterin <=> 6-(Hydroxymethyl)-7,8-dihydropterin. 7,8-Dihydroneopterin <=> Glycolaldehyde + 6-(Hydroxymethyl)-7,8-dihydropterin (R03504, EC 4.1.2.25). Catalysed by 7,8-dihydroneopterin aldolase/epimerase/oxygenase: folB (SOY78_00545).
- 6-(Hydroxymethyl)-7,8-dihydropterin <=> 6-Hydroxymethyl-7,8-dihydropterin diphosphate. ATP + 6-(Hydroxymethyl)-7,8-dihydropterin <=> AMP + 6-Hydroxymethyl-7,8-dihydropterin diphosphate (R03503, EC 2.7.6.3). Catalysed by 2-amino-4-hydroxy-6-hydroxymethyldihydropteridine diphosphokinase: folK (SOY78_00540).
- 6-(Hydroxymethyl)-7,8-dihydropterin <=> Dihydropteroate. 6-(Hydroxymethyl)-7,8-dihydropterin + 4-Aminobenzoate <=> Dihydropteroate + H2O (R03066, EC 2.5.1.15). Catalysed by dihydropteroate synthase: folP (SOY78_00550).
- 6-Hydroxymethyl-7,8-dihydropterin diphosphate <=> Dihydropteroate. 6-Hydroxymethyl-7,8-dihydropterin diphosphate + 4-Aminobenzoate <=> Diphosphate + Dihydropteroate (R03067, EC 2.5.1.15). Catalysed by dihydropteroate synthase: folP.
- Dolichyl phosphate D-mannose + [Protein]-L-serine <=> (Man)1 (Ser/Thr)1. Dolichyl phosphate D-mannose + [Protein]-L-serine <=> Dolichyl phosphate + G13027 (R07620, EC 2.4.1.109). Catalysed by dolichyl-phosphate-mannose-protein mannosyltransferase: SOY78_10095.
- 5-Aminopentanoate <=> 5-Oxopentanoate. 5-Aminopentanoate + 2-Oxoglutarate <=> 5-Oxopentanoate + L-Glutamate (R02274, EC 2.6.1.48). Catalysed by 4-aminobutyrate aminotransferase / (S)-3-amino-2-methylpropionate transaminase / 5-aminovalerate transaminase: gabT (SOY78_07465).
- Glutaryl-CoA <=> Crotonoyl-CoA. Glutaryl-CoA + Electron-transferring flavoprotein <=> Crotonoyl-CoA + Reduced electron-transferring flavoprotein + CO2 (R02488, EC 1.3.8.6). Catalysed by glutaryl-CoA dehydrogenase: SOY78_02795, SOY78_11130.
- Isochorismate <=> 2-Succinyl-5-enolpyruvyl-6-hydroxy-3-cyclohexene-1-carboxylate. Isochorismate + 2-Oxoglutarate <=> 2-Succinyl-5-enolpyruvyl-6-hydroxy-3-cyclohexene-1-carboxylate + CO2 (R08165, EC 2.2.1.9). Catalysed by 2-succinyl-5-enolpyruvyl-6-hydroxy-3-cyclohexene-1-carboxylate synthase: menD (SOY78_03600).
- Glycine <=> L-Serine. 5,10-Methylenetetrahydrofolate + Glycine + H2O <=> Tetrahydrofolate + L-Serine (R00945, EC 2.1.2.1). Catalysed by glycine hydroxymethyltransferase: glyA (SOY78_10410).
- D-Glycerate <=> 2-Phospho-D-glycerate. D-Glycerate + ATP <=> 2-Phospho-D-glycerate + ADP (R08572, EC 2.7.1.165). Catalysed by glycerate 2-kinase: SOY78_04470.
- Malonyl-[acp] methyl ester <=> 3-Ketoglutaryl-[acp] methyl ester. Malonyl-[acp] methyl ester + Malonyl-[acyl-carrier protein] <=> 3-Ketoglutaryl-[acp] methyl ester + CO2 + Acyl-carrier protein (R10115, EC 2.3.1.179). Catalysed by 3-oxoacyl-[acyl-carrier-protein] synthase II: fabF.
- Glutaryl-[acp] methyl ester <=> 3-Ketopimeloyl-[acp] methyl ester. Glutaryl-[acp] methyl ester + Malonyl-[acyl-carrier protein] <=> 3-Ketopimeloyl-[acp] methyl ester + CO2 + Acyl-carrier protein (R10119, EC 2.3.1.179). Catalysed by 3-oxoacyl-[acyl-carrier-protein] synthase II: fabF.
- GTP <=> 2,5-Diamino-6-(5-phospho-D-ribosylamino)pyrimidin-4(3H)-one. GTP + 4 H2O <=> Formate + 2,5-Diamino-6-(5-phospho-D-ribosylamino)pyrimidin-4(3H)-one + 2 Orthophosphate (R00425, EC 3.5.4.25). Catalysed by 3,4-dihydroxy 2-butanone 4-phosphate synthase / GTP cyclohydrolase II: ribB (SOY78_07215).
- 2,5-Diamino-6-(5-phospho-D-ribosylamino)pyrimidin-4(3H)-one <=> 5-Amino-6-(5'-phosphoribosylamino)uracil. 2,5-Diamino-6-(5-phospho-D-ribosylamino)pyrimidin-4(3H)-one + H2O <=> 5-Amino-6-(5'-phosphoribosylamino)uracil + Ammonia (R03459, EC 3.5.4.26). Catalysed by diaminohydroxyphosphoribosylaminopyrimidine deaminase / 5-amino-6-(5-phosphoribosylamino)uracil reductase: ribD (SOY78_07225).
- 5-Amino-6-(5'-phosphoribosylamino)uracil <=> 5-Amino-6-(5'-phospho-D-ribitylamino)uracil. 5-Amino-6-(5'-phospho-D-ribitylamino)uracil + NADP+ <=> 5-Amino-6-(5'-phosphoribosylamino)uracil + NADPH + H+ (R03458, EC 1.1.1.193). Catalysed by diaminohydroxyphosphoribosylaminopyrimidine deaminase / 5-amino-6-(5-phosphoribosylamino)uracil reductase: ribD.
- D-Ribulose 5-phosphate <=> L-3,4-Dihydroxybutan-2-one 4-phosphate. D-Ribulose 5-phosphate <=> L-3,4-Dihydroxybutan-2-one 4-phosphate + Formate (R07281, EC 4.1.99.12). Catalysed by 3,4-dihydroxy 2-butanone 4-phosphate synthase / GTP cyclohydrolase II: ribB.
- 5-Amino-6-(1-D-ribitylamino)uracil + L-3,4-Dihydroxybutan-2-one 4-phosphate <=> 6,7-Dimethyl-8-(D-ribityl)lumazine. 5-Amino-6-(1-D-ribitylamino)uracil + L-3,4-Dihydroxybutan-2-one 4-phosphate <=> 6,7-Dimethyl-8-(D-ribityl)lumazine + 2 H2O + Orthophosphate (R04457, EC 2.5.1.78). Catalysed by 6,7-dimethyl-8-ribityllumazine synthase: ribH (SOY78_07210).
- trans-Cinnamate <=> cis-3-(3-Carboxyethenyl)-3,5-cyclohexadiene-1,2-diol. trans-Cinnamate + Oxygen + NADH + H+ <=> cis-3-(3-Carboxyethenyl)-3,5-cyclohexadiene-1,2-diol + NAD+ (R06783, EC 1.14.12.19). Catalysed by 3-phenylpropionate/trans-cinnamate dioxygenase ferredoxin component: SOY78_02535.
- (Z)-But-2-ene-1,2,3-tricarboxylate <=> (2S,3R)-3-Hydroxybutane-1,2,3-tricarboxylate. (2S,3R)-3-Hydroxybutane-1,2,3-tricarboxylate <=> (Z)-But-2-ene-1,2,3-tricarboxylate + H2O (R04425, EC 4.2.1.99). Catalysed by aconitate hydratase A / 2-methylisocitrate dehydratase: acnA.
- (2S,3R)-3-Hydroxybutane-1,2,3-tricarboxylate <=> Succinate. (2S,3R)-3-Hydroxybutane-1,2,3-tricarboxylate <=> Pyruvate + Succinate (R00409, EC 4.1.3.30). Catalysed by isocitrate/methylisocitrate lyase: aceA; methylisocitrate lyase: prpB (SOY78_05380).
- 4-Methyl-2-oxopentanoate + Thiamin diphosphate <=> 3-Methyl-1-hydroxybutyl-ThPP + CO2 (R07601, EC 1.2.4.4). Catalysed by 2-oxoisovalerate dehydrogenase E1 component subunit beta: SOY78_03570.
- 3-Methyl-1-hydroxybutyl-ThPP + Enzyme N6-(lipoyl)lysine <=> [Dihydrolipoyllysine-residue (2-methylpropanoyl)transferase] S-(3-methylbutanoyl)dihydrolipoyllysine + Thiamin diphosphate (R07602, EC 1.2.4.4). Catalysed by 2-oxoisovalerate dehydrogenase E1 component subunit beta: SOY78_03570.
- D-Fructose 6-phosphate <=> D-Mannose 6-phosphate. D-Mannose 6-phosphate <=> D-Fructose 6-phosphate (R00772, EC 5.3.1.8). Catalysed by mannose-6-phosphate isomerase: manA (SOY78_10155).
- Oxaloacetate <=> L-Aspartate. L-Aspartate + 2-Oxoglutarate <=> Oxaloacetate + L-Glutamate (R00355, EC 2.6.1.1). Catalysed by aspartate aminotransferase: SOY78_03805.
- Indoleglycerol phosphate <=> Indole. Indoleglycerol phosphate <=> Indole + D-Glyceraldehyde 3-phosphate (R02340, EC 4.2.1.20). Catalysed by tryptophan synthase alpha chain: trpA (SOY78_07100).
- L-2-Amino-6-oxoheptanedioate <=> meso-2,6-Diaminoheptanedioate. meso-2,6-Diaminoheptanedioate + NADP+ + H2O <=> L-2-Amino-6-oxoheptanedioate + Ammonia + NADPH + H+ (R02755, EC 1.4.1.16). Catalysed by diaminopimelate dehydrogenase: SOY78_03025.
- 2-Dehydro-3-deoxy-D-arabino-heptonate 7-phosphate <=> 3-Dehydroquinate. 2-Dehydro-3-deoxy-D-arabino-heptonate 7-phosphate <=> 3-Dehydroquinate + Orthophosphate (R03083, EC 4.2.3.4). Catalysed by 3-dehydroquinate synthase: aroB (SOY78_06135).
- 3-Dehydroquinate <=> 3-Dehydroshikimate. 3-Dehydroquinate <=> 3-Dehydroshikimate + H2O (R03084, EC 4.2.1.10). Catalysed by 3-dehydroquinate dehydratase II: aroQ (SOY78_01975).
- Shikimate 3-phosphate <=> 5-O-(1-Carboxyvinyl)-3-phosphoshikimate. Phosphoenolpyruvate + Shikimate 3-phosphate <=> Orthophosphate + 5-O-(1-Carboxyvinyl)-3-phosphoshikimate (R03460, EC 2.5.1.19). Catalysed by 3-phosphoshikimate 1-carboxyvinyltransferase: aroA (SOY78_08765).
